One subsystem of IAI1 (AuReMe/MeneVal), a genome-scale metabolic model of an organism or community that the file does not name: 13 reactions and 15 genes.

reaction | equation | compartment | EC | gene rule | PMID
ribonucleoside-diphosphate reductase 2 | CDP + a reduced thioredoxin → dCDP + an oxidized thioredoxin + H2O | cytosol | - | (ECIAI1_2313) or (ECIAI1_2771) or (ECIAI1_2772) or (ECIAI1_2312) or (ECIAI1_2893) | -
multifunctional nucleoside diphosphate kinase and apyrimidinic endonuclease and 3'-phosphodiesterase | dCDP + ATP → dCTP + ADP | cytosol | - | ECIAI1_2570 | -
2'-deoxycytidine 5'-triphosphate deaminase | H+ + dCTP + H2O → ammonium + dUTP | cytosol | - | ECIAI1_2141 | -
deoxyuridinetriphosphatase | dUTP + H2O → H+ + dUMP + diphosphate | cytosol | - | ECIAI1_3811 | -
thymidylate synthetase | a 5,10-methylenetetrahydrofolate + dUMP → dTMP + a 7,8-dihydrofolate | cytosol | - | (ECIAI1_2935) or (ECIAI1_4041) | -
thymidylate kinase | ATP + dTMP → dTDP + ADP | cytosol | - | (ECIAI1_1133) or (ECIAI1_1079) or (ECIAI1_1115) or (ECIAI1_1132) | -
multifunctional nucleoside diphosphate kinase and apyrimidinic endonuclease and 3'-phosphodiesterase | dTDP + ATP → dTTP + ADP | cytosol | - | ECIAI1_2570 | -
ribonucleoside-diphosphate reductase 2 | CDP + a reduced NrdH glutaredoxin-like protein → dCDP + an oxidized NrdH glutaredoxin-like protein + H2O | cytosol | - | (ECIAI1_2771) or (ECIAI1_2312) or (ECIAI1_2772) or (ECIAI1_2313) or (ECIAI1_2893) | -
ribonucleoside-diphosphate reductase 2 | UDP + a reduced NrdH glutaredoxin-like protein → dUDP + H2O + an oxidized NrdH glutaredoxin-like protein | cytosol | - | (ECIAI1_2313) or (ECIAI1_2772) or (ECIAI1_2312) or (ECIAI1_2771) or (ECIAI1_2893) | -
multifunctional nucleoside diphosphate kinase and apyrimidinic endonuclease and 3'-phosphodiesterase | dUDP + ATP → dUTP + ADP | cytosol | - | ECIAI1_2570 | -
anaerobic ribonucleoside-triphosphate reductase | formate + CTP + H+ → dCTP + CO2 + H2O | cytosol | - | ECIAI1_4470 | -
anaerobic ribonucleoside-triphosphate reductase | formate + UTP + H+ → dUTP + CO2 + H2O | cytosol | - | ECIAI1_4470 | -
ribonucleoside-diphosphate reductase 2 | UDP + a reduced thioredoxin → dUDP + an oxidized thioredoxin + H2O | cytosol | - | (ECIAI1_2771) or (ECIAI1_2312) or (ECIAI1_2772) or (ECIAI1_2313) or (ECIAI1_2893) | -

Genes: ECIAI1_2313, ECIAI1_2771, ECIAI1_2772, ECIAI1_2312, ECIAI1_2893, ECIAI1_2570, ECIAI1_2141, ECIAI1_1133, ECIAI1_1079, ECIAI1_1115, ECIAI1_1132, ECIAI1_3811, ECIAI1_4470, ECIAI1_2935, ECIAI1_4041

Subsystem: superpathway of pyrimidine deoxyribonucleotides de novo biosynthesis (E. coli)